bin_31_metaspades (gzampieri/coco_paper), a genome-scale metabolic model of an organism or community that the file does not name: subsystems with one or two reactions
The model file names no subsystems; reactions are grouped by the subsystem or pathway that their identifiers have in BiGG, VMH, KEGG or MetaCyc, so a group may be only a fragment of its pathway.

Aromatic Acid Breakdown
1. HPA permease (3HOXPACt2pp)
   H+ [periplasm] + 3 Hydroxyphenylacetic acid [periplasm] → H+ [cytosol] + 3 Hydroxyphenylacetic acid [cytosol]
   Genes: bin_31_metaspades__8_38
2. HPA monooxygenase (3HPAOX), EC 1.14.14.9
   H+ + NADH + O2 + 3 Hydroxyphenylacetic acid → H2O + NAD+ + 3-4-Dihydroxyphenylacetate  (cytosol)

Urea cycle and metabolism of amino groups
1. 4-Aminobutyraldehyde:NAD+ oxidoreductase (4ABUTD), EC 1.2.1.3
   4-Aminobutanal + H2O + NADP+ → 4-Aminobutanoate + 2 H+ + NADPH  (cytosol)

Tyrosine metabolism
1. 5 carboxymethyl 2 hydroxymuconate delta isomerase (5CM2HMUDI), EC 5.3.3.10
   5-Carboxymethyl-2-hydroxymuconate → 5-Carboxy-2-oxohept-3-enedioate  (cytosol)
2. 2-hydroxyhepta-2,4-diene-1,7-dioate isomerase (HHDDI)
   2-Hydroxyhepta-2-4-dienedioate ⇌ 2-Oxohept-3-ene-1,7-dioate  (cytosol)
   Genes: bin_31_metaspades__112_2

Riboflavin metabolism
1. ACP1 FMN (ACP1_FMN), EC 3.1.3.2
   FMN + H2O → Phosphate + Riboflavin  (cytosol)
   Genes: bin_31_metaspades__4_1

Alternate Carbon, Butanediol Metabolism
1. Acetoin dehydrogenase (ACTD2)
   CoA + NAD+ + R Acetoin → Acetaldehyde + Acetyl-CoA + H+ + NADH  (cytosol)
   Genes: bin_31_metaspades__40_2 or (bin_31_metaspades__9_17 and bin_31_metaspades__9_18 and bin_31_metaspades__9_19)

Pyruvate Met
1. Acylphosphatase (2) (ACYP_2), EC 3.6.1.7
   Acetyl phosphate + H2O → Acetate + H+ + Phosphate  (cytosol)
   Genes: bin_31_metaspades__4_17

Nucleotides
1. Adenylate kinase (d form) (ADKd)
   DAMP + DATP ⇌ 2 DADP  (cytosol)
   Genes: bin_31_metaspades__14_30
2. Sulfate adenylyltransferase (SADT), EC 2.7.7.4
   ATP + H+ + Sulfate → Adenosine 5'-phosphosulfate + Diphosphate  (cytosol)
   Genes: bin_31_metaspades__6_16

IMP Biosynthesis
1. Phosphoribosylaminoimidazole carboxylase (AIRCr), EC 4.1.1.21
   5-amino-1-(5-phospho-D-ribosyl)imidazole + CO2 ⇌ 5-amino-1-(5-phospho-D-ribosyl)imidazole-4-carboxylate + H+  (cytosol)
   Genes: bin_31_metaspades__1_94

Stickland Reaction
1. D-alanine transaminase (ALATA_D), EC 2.6.1.21
   2-Oxoglutarate + D-Alanine ⇌ D-Glutamate + Pyruvate  (cytosol)
   Genes: bin_31_metaspades__113_7

Glycerolipid metabolism
1. Alcohol dehydrogenase  glycerol  NADP (ALCD19y), EC 1.1.1.72
   D-Glyceraldehyde + H+ + NADPH → Glycerol + NADP+  (cytosol)
   Genes: bin_31_metaspades__32_17
2. Dihydroxyacetone kinase (DHAK), EC 2.7.1.29
   ATP + Dihydroxyacetone → ADP + Dihydroxyacetone phosphate + H+  (cytosol)
   Genes: bin_31_metaspades__9_16

1 2 Propanediol Catabolism
1. Alcohol dehydrogenase Propanal (ALCD3ir), EC 1.1.1.202
   H+ + NADH + Propanal ⇌ NAD+ + 1-Propanol  (cytosol)
   Genes: bin_31_metaspades__84_13

Purine metabolism
1. Allantoin transport in via proton symport (ALLTNt2r)
   Allantoin [extracellular space] + H+ [extracellular space] ⇌ Allantoin [cytosol] + H+ [cytosol]
2. Deoxyguanosine kinase (DGNSK), EC 2.7.1.113, 2.7.1.145, 2.7.1.74
   ATP + Deoxyguanosine → ADP + DGMP + H+  (cytosol)

Alternate Carbon and Nitrogen source, Amines and Polyamines Metabolism
1. Betaine-aldehyde dehydrogenase (BETALDHy), EC 1.2.1.8
   Betaine aldehyde + H2O + NADP+ → Glycine betaine + 2 H+ + NADPH  (cytosol)
2. CHOLINE-SULFATASE-RXN (CHOLSH), EC 3.1.6.6
   H2O + Choline sulfate → Choline + H+ + Sulfate  (cytosol)
   Genes: bin_31_metaspades__58_6

Starch and sucrose metabolism
1. Beta-glucosidase (BGLA), EC 3.2.1.74
   H2O + Cellobiose → 2 D-Glucose  (cytosol)
   Genes: bin_31_metaspades__52_10 or bin_31_metaspades__99_5
2. Maltose phosphorylase (MPL), EC 2.4.1.8
   Maltose + Phosphate → D-Glucose + Beta D Glucose 1 phosphate  (cytosol)

Cellulose Metabolism
1. Cellobiose phosphorylase (CEPA), EC 2.4.1.20
   Phosphate + Cellobiose ⇌ D-Glucose 1-phosphate + D-Glucose  (cytosol)
   Genes: bin_31_metaspades__23_3

Other Amino Acid Metabolism
1. Choline dehydrogenase (CHOLD), EC 1.1.1.1
   Choline + NAD+ → Betaine aldehyde + H+ + NADH  (cytosol)
   Genes: bin_31_metaspades__61_10

Secondary transporters
1. 2-dehydro-3-deoxy-D-gluconate transport via proton symport, reversible (DDGLCNt2r)
   2-Dehydro-3-deoxy-D-gluconate [extracellular space] + H+ [extracellular space] ⇌ 2-Dehydro-3-deoxy-D-gluconate [cytosol] + H+ [cytosol]
2. D sorbitol transport in via proton symport (SBTt2)
   H+ [extracellular space] + D-Sorbitol [extracellular space] → H+ [cytosol] + D-Sorbitol [cytosol]

Aromatic Compounds Degradation, B Ketoadipate pathway
1. Dehydroshikimate dehydratase (DHSKDH), EC 4.2.1.118
   3-Dehydroshikimate → H2O + 3,4-Dihydroxybenzoate  (cytosol)
   Genes: bin_31_metaspades__7_16

Polyprenyl Metabolism
1. Decaprenyl synthase (DPPS), EC 2.5.1.91
   Farnesyl diphosphate + 7 Isopentenyl diphosphate → 7 Diphosphate + All trans Decaprenyl diphosphate  (cytosol)
   Genes: bin_31_metaspades__91_1
2. Undecaprenyl-diphosphate synthase (UDPDPS)
   Isopentenyl diphosphate + All trans Decaprenyl diphosphate → Diphosphate + Undecaprenyl diphosphate  (cytosol)
   Genes: bin_31_metaspades__91_1

One carbon pool by folate
1. Glycine cleavage complex (GCCb), EC 2.1.2.10
   5,6,7,8-Tetrahydrofolate + S Aminomethyldihydrolipoylprotein → 5,10-Methylenetetrahydrofolate + Ammonium + Dihydrolipolprotein  (cytosol)
   Genes: bin_31_metaspades__8_29 or (bin_31_metaspades__8_28 and bin_31_metaspades__8_29)

Glucan Metabolism
1. Glucan hydrolysis by beta-1,4- and beta-1,3 glucosidase (GLS)
   3 H2O + Beta-1,3/1,4-glucan (Barley, n=4, Glc beta1->3,4 Glc) → 4 D-Glucose  (cytosol)
   Genes: bin_31_metaspades__52_10 or bin_31_metaspades__54_4 or bin_31_metaspades__99_5
2. Glucan hydrolysis by beta-1,4- and beta-1,3 glucosidase (GLS2)
   5 H2O + Beta-1,3/1,4-glucan (Barley, n=6, Glc beta1->3,4 Glc) → 6 D-Glucose  (cytosol)
   Genes: bin_31_metaspades__52_10 or bin_31_metaspades__54_4 or bin_31_metaspades__99_5

Glyoxylate Metabolism
1. Glycerate kinase (GLYCK), EC 2.7.1.31
   ATP + (R)-Glycerate → 3-Phospho-D-glycerate + ADP + H+  (cytosol)
   Genes: bin_31_metaspades__135_5 or bin_31_metaspades__177_3

Glyoxylate and dicarboxylate metabolism
1. Glycolate oxidase (GLYCTO1), EC 1.1.3.15
   Glycolate + O2 → Glyoxylate + Hydrogen peroxide  (cytosol)
   Genes: bin_31_metaspades__19_13
2. Serine-glyoxilate aminotransferase (SPT_syn), EC 2.6.1.45
   Glyoxylate + L-Serine ⇌ Glycine + Hydroxypyruvate  (cytosol)
   Genes: bin_31_metaspades__18_23

Hydrogen production
1. Bidirectional [NiFe] Hydrogenase (H2ASE_syn), EC 1.12.1.5
   H2 + NADP+ → H+ + NADPH  (cytosol)
   Genes: bin_31_metaspades__12_10

Nitrite metabolism
1. Hydroxylamine reductase (HAMR), EC 1.7.99.1
   2 H+ + NADH + Hydroxylamine → H2O + NAD+ + Ammonium  (cytosol)
   Genes: bin_31_metaspades__24_31

Citrate cycle (TCA cycle)
1. Isocitrate dehydrogenase (NAD) (ICDHx), EC 1.1.1.41
   Isocitrate + NAD+ ⇌ 2-Oxoglutarate + CO2 + NADH  (cytosol)
   Genes: bin_31_metaspades__53_11

Lipids
1. B-ketoacyl synthetase (n-C14:0) (KAS2), EC 2.3.1.41
   Acetyl-CoA + 17 H+ + 6 Malonyl-CoA + 12 NADPH → 6 CO2 + 7 CoA + 5 H2O + 12 NADP+ + Tetradecanoate (n-C14:0)  (cytosol)
   Genes: bin_31_metaspades__49_5 or (bin_31_metaspades__49_1 and bin_31_metaspades__49_2 and bin_31_metaspades__49_3 and bin_31_metaspades__49_5) or (bin_31_metaspades__49_2 and bin_31_metaspades__49_3 and bin_31_metaspades__49_5 and bin_31_metaspades__5_55)

Fatty acid elongation
1. B-ketoacyl synthetase (palmitate, n-C16:0) (KAS8), EC 2.3.1.85
   Acetyl-CoA + 20 H+ + 7 Malonyl-CoA + 14 NADPH → 7 CO2 + 8 CoA + 6 H2O + Hexadecanoate (n-C16:0) + 14 NADP+  (cytosol)
   Genes: bin_31_metaspades__49_5 or (bin_31_metaspades__49_2 and bin_31_metaspades__49_3 and bin_31_metaspades__49_5) or (bin_31_metaspades__49_2 and bin_31_metaspades__49_3 and bin_31_metaspades__49_5 and bin_31_metaspades__5_55)

Anaplerotic Pathway
1. Lactate dehydrogenase (LACD)
   Menaquinol 8 + 2 Pyruvate + Dihydrolipoyl carrier protein LarG ⇌ 2 D-Lactate + Menaquinone 8 + Lipoyl carrier protein LarG  (cytosol)
   Genes: bin_31_metaspades__19_13 and bin_31_metaspades__8_28

Laminarine Metabolism
1. Laminaribiase (LMN2)
   H2O + Laminaribiose → 2 D-Glucose  (cytosol)
   Genes: bin_31_metaspades__52_10 or bin_31_metaspades__99_5
2. Laminarinase (extracellular) (LMNe)
   14 H2O + Laminarin (n=30 repeat units, beta -1,3 glc) → 15 Laminaribiose  (extracellular space)
   Genes: bin_31_metaspades__54_4

NAD Metabolism
1. Nicotinate-mononucleotide adenylyltransferase (NADS2), EC 6.3.5.1
   ATP + Deamino-NAD+ + L-Glutamine + H2O → AMP + L-Glutamate + H+ + NAD+ + Diphosphate  (cytosol)
   Genes: bin_31_metaspades__13_32 or bin_31_metaspades__79_8

Biomass and maintenance functions
1. Nucleoside-triphosphatase (ATP) (NTP1), EC 3.6.4.9
   ATP + H2O → ADP + H+ + Phosphate  (cytosol)
   Genes: bin_31_metaspades__62_4 or bin_31_metaspades__66_10 or bin_31_metaspades__6_12
2. ATP maintenance requirement (ATPM), EC 3.6.1.15, 3.6.1.3, 3.6.1.5
   ATP + H2O → ADP + H+ + Phosphate  (cytosol)
   Genes: none (spontaneous)

Nitrate Reduction Pathway
1. Nitrite Reductase (hydroxylamine forming) (NTRIR5)
   5 H+ + Nitrite + 2 Ferredoxin (reduced form 4:2) → H2O + 2 Ferredoxin (oxidized form 4:2) + Hydroxylamine  (cytosol)

ORN transport
1. Ornithine transport via ABC system (ORNabc), EC 3.6.3.21
   ATP [cytosol] + H2O [cytosol] + Ornithine [extracellular space] → ADP [cytosol] + H+ [cytosol] + Ornithine [cytosol] + Phosphate [cytosol]
   Genes: bin_31_metaspades__30_3 or (bin_31_metaspades__30_3 and bin_31_metaspades__30_5)

Photorespiration/Glyoxylate Degredation
1. Oxalate decarboxylase (OXADC), EC 4.1.1.2
   H+ + Oxalate → CO2 + Formate  (cytosol)
   Genes: bin_31_metaspades__78_10

Folate biosynthesis
1. PABB, EC 2.6.1.85
   Chorismate + Ammonium → 4-amino-4-deoxychorismate + H2O  (cytosol)

Sulfur metabolism
1. PAPSSH, EC 3.6.2.2
   H2O + 3'-Phosphoadenylyl sulfate → 2 H+ + Adenosine 3',5'-bisphosphate + Sulfate  (cytosol)

TCA cycle
1. Pyruvate carboxylase (PC), EC 6.4.1.1
   ATP + Bicarbonate + Pyruvate → ADP + H+ + Oxaloacetate + Phosphate  (cytosol)
   Genes: bin_31_metaspades__93_8
2. Pyruvate dehydrogenase (dihydrolipoamide dehydrogenase) reversible (PDHcr), EC 1.8.1.4
   NAD+ + Dihydrolipoamide → H+ + NADH + Lipoamide  (cytosol)
   Genes: bin_31_metaspades__9_18

Gluconeogenesis
1. Pyruvate dehydrogenase (lipoamide) (PDHa), EC 1.2.4.1
   H+ + Pyruvate + Lipoamide → CO2 + S-Acetyldihydrolipoamide  (cytosol)
2. Pyruvate dehydrogenase (dihydrolipoamide) reversible (PDHbr), EC 2.3.1.12
   CoA + S-Acetyldihydrolipoamide ⇌ Acetyl-CoA + Dihydrolipoamide  (cytosol)

Nucleotides and nucleic acids
1. Phosphoribosylformylglycinamidine synthase (PRFGS_1), EC 6.3.5.3
   ATP + N2-Formyl-N1-(5-phospho-D-ribosyl)glycinamide + L-Glutamine + H2O → ADP + 2-(Formamido)-N1-(5-phospho-D-ribosyl)acetamidine + L-Glutamate + 2 H+ + Phosphate  (cytosol)
   Genes: bin_31_metaspades__56_11

Vitamin B6 metabolism
1. Pyridoxine oxidase (PYDXNO), EC 1.4.3.5
   O2 + Pyridoxine → Hydrogen peroxide + Pyridoxal  (cytosol)
   Genes: bin_31_metaspades__12_43

Raffinose Metabolism
1. Raffinose hydrolyzing enzyme (RAFH), EC 3.2.1.26
   H2O + Raffinose → D-Fructose + Melibiose  (cytosol)

PEP-dependent transporter
1. D-sorbitol transport via PEP:Pyr PTS (SBTpts)
   Phosphoenolpyruvate [cytosol] + D-Sorbitol [extracellular space] → Pyruvate [cytosol] + D-Sorbitol 6-phosphate [cytosol]

Alanine, aspartate and glutamate metabolism
1. Serine-pyruvate aminotransferase (SPTc), EC 2.6.1.51
   Pyruvate + L-Serine ⇌ L-Alanine + Hydroxypyruvate  (cytosol)
   Genes: bin_31_metaspades__18_23

Oxidoreduction of electron transfer metabolites
1. Succinyl-coA reductase (NADPH) (SSCOARy), EC 1.2.1.76
   H+ + NADPH + Succinyl-CoA ⇌ CoA + NADP+ + Succinic semialdehyde  (cytosol)

Cofactor and Prosthetic Group Metabolism
1. Hydrogen peroxide reductase (thioredoxin) (THIORDXi), EC 1.11.1.16
   Hydrogen peroxide + Reduced thioredoxin → 2 H2O + Oxidized thioredoxin  (cytosol)
   Genes: bin_31_metaspades__14_48 or (bin_31_metaspades__14_48 and bin_31_metaspades__1_43)

Glycine, serine, alanine, and threonine metabolism
1. L-allo-Threonine Aldolase (THRA2i), EC 4.1.2.5
   L-Allo-threonine → Acetaldehyde + Glycine  (cytosol)
   Genes: bin_31_metaspades__19_34
2. Threonine aldolase (THRAi), EC 4.1.2.5
   L-Threonine → Acetaldehyde + Glycine  (cytosol)
   Genes: bin_31_metaspades__19_34 or bin_31_metaspades__20_17

Tryptophan metabolism
1. Tryptophan transaminase (TRPTA), EC 2.6.1.27
   2-Oxoglutarate + L-Tryptophan ⇌ L-Glutamate + Indolepyruvate  (cytosol)
   Genes: bin_31_metaspades__114_5 or bin_31_metaspades__128_6 or bin_31_metaspades__19_5

Aminosugar metabolism
1. UDP-N-acetyl-D-glucosamine 2-epimerase (Hydrolysis) (UAG2EMA), EC 5.1.3.7
   H2O + UDP-N-acetyl-D-glucosamine → N-Acetyl-D-mannosamine + H+ + UDP  (cytosol)
   Genes: bin_31_metaspades__42_11 or bin_31_metaspades__53_6

Transport, ABC system
1. Urea transport via ABC system (periplasm) (UREAabcpp)
   ATP [cytosol] + H2O [cytosol] + Urea [periplasm] → ADP [cytosol] + H+ [cytosol] + Phosphate [cytosol] + Urea [cytosol]
   Genes: bin_31_metaspades__52_9